One subsystem of KB18 (AGStecher/OMM12-Resource), a genome-scale metabolic model of Acutalibacter muris: 3 reactions and 1 gene.

1. UDPglucose 4-epimerase, EC 5.1.3.2
   UDP-glucose ⇌ UDP-galactose  (cytosol)
   Genes: QQR30123_1

2. UDP-N-acetyl-D-glucosamine 4-epimerase, EC 5.1.3.7
   UDP-N-acetylglucosamine ⇌ UDP-N-acetyl-D-galactosamine  (cytosol)
   Genes: QQR30123_1

3. dTDPglucose 4-epimerase, EC 5.1.3.2
   dTDPglucose ⇌ dTDP-galactose  (cytosol)
   Genes: QQR30123_1

Subsystem: mycolyl-arabinogalactan-peptidoglycan complex biosynthesis